L-ascorbate biosynthesis VI (engineered pathway) in an organism or community that the file does not name
Subsystem of output (mishakula-group/BioEMMA_article), a genome-scale metabolic model of an organism or community that the file does not name. It holds 14 reactions and 3 genes.

- H2O + L-Arabinono-1,5-lactone -> H+ + L-Arabinonate in the cytosol. L-Arabinono-1,5-lactone lactonohydrolase (EC 3.1.1.17), no gene assigned.
- H2O + L-Gulonolactone <-> H+ + Gulonate in the cytosol. L-Gulono-1,4-lactone lactonohydrolase (EC 3.1.1.17), no gene assigned.
- H2O + 2-Oxepanone -> H+ + 6-Hydroxyhexanoate in the cytosol. epsilon-Caprolactone lactonohydrolase (EC 3.1.1.17), no gene assigned.
- H2O + Dehydroascorbate -> 2,3-Dioxo-L-gulonate in the cytosol. L-Dehydroascorbate lactonohydrolase (EC 3.1.1.17), no gene assigned.
- NADP + 2-Dehydro-D-gluconate <-> H+ + NADPH + 2,5-diketo-D-gluconate in the cytosol. 2-dehydro-D-gluconate:NADP+ 2-oxidoreductase (EC 1.1.1.274), encoded by BJKHBEAE_03506.
- H+ + NADPH + 2,5-diketo-D-gluconate <-> NADP + 2-Dehydro-L-gulonate in the cytosol. 2-dehydro-L-idonate:NADP+ 5-oxidoreductase (EC 1.1.1.274), encoded by BJKHBEAE_03506.
- NADP + L-Sorbosonate <-> H+ + NADPH + 2,5-diketo-D-gluconate in the cytosol. 2-dehydro-L-idonate:NADP+ 5-oxidoreductase (EC 1.1.1.346), encoded by BJKHBEAE_03506 or BJKHBEAE_03808.
- NADP + 2-Keto-D-gluconic acid <-> H+ + NADPH + 2,5-diketo-D-gluconate in the cytosol. 2-dehydro-D-gluconate:NADP+ 2-oxidoreductase (EC 1.1.1.274), encoded by BJKHBEAE_03506.
- NADP + 2-Dehydro-D-galactonate <-> H+ + NADPH + 2,5-diketo-D-gluconate in the cytosol. 2-dehydro-L-idonate:NADP+ 5-oxidoreductase (EC 1.1.1.274), encoded by BJKHBEAE_03506.
- D-Glucose + Q -> Gluconolactone + QH2 in the cytosol. D-glucose:ubiquinone oxidoreductase (EC 1.1.5.2), encoded by BJKHBEAE_01615.
- H2O + Gluconolactone -> H+ + GLCN in the cytosol. D-Glucono-1,5-lactone lactonohydrolase (EC 3.1.1.17), no gene assigned.
- H2O [cytosol] + Gluconolactone [cytosol] -> GLCN [cytosol] + H+ [extracellular space]. gluconolactonase (EC 3.1.1.17), no gene assigned.
- beta-D-Glucose + Q -> Gluconolactone + QH2 in the cytosol. D-glucose:ubiquinone oxidoreductase (EC 1.1.5.2), encoded by BJKHBEAE_01615.
- Q + ALPHA-D-GLUCOSE -> Gluconolactone + QH2 in the cytosol. D-glucose:ubiquinone oxidoreductase (EC 1.1.5.2), encoded by BJKHBEAE_01615.

Genes: BJKHBEAE_03506, BJKHBEAE_01615, BJKHBEAE_03808